Enterobacter-Hormaechei (paromita98/RECONSTRUCTION-OF-GENOME-SCALE-METABOLIC-MODEL): PWY66-429
Organism: Enterobacter hormaechei
9 reactions and 6 genes.

reaction | equation | compartment | EC | gene rule | PMID
rxn05343_c0: Octanoyl-[acyl-carrier protein]:malonyl-[acyl-carrier-protein] C-acyltransferase (decarboxylating) | H+ + Octanoyl-ACP + Malonyl-acyl-carrierprotein- → CO2 + 3-oxodecanoyl-acp + ACP | cytosol | 2.3.1.179, 2.3.1.41 | NZ_CP035385_1_1709717_1710667 or NZ_CP035385_1_1712845_1714083 or NZ_CP035385_1_2785004_2783322 or NZ_CP035385_1_3328157_3326952 or NZ_CP035385_1_4512008_4513222 | -
rxn05349_c0: acetyl-CoA:[acyl-carrier-protein] S-acetyltransferase | Acetyl-CoA + ACP ⇌ CoA + Acetyl-ACP | cytosol | 2.3.1.180 | NZ_CP035385_1_1199557_1203021 | -
rxn05347_c0: Acyl-[acyl-carrier-protein]:malonyl-[acyl-carrier-protein] C-acyltransferase (decarboxylating) | H+ + Malonyl-acyl-carrierprotein- + Acetyl-ACP → CO2 + Acetoacetyl-ACP + ACP | cytosol | 2.3.1.179, 2.3.1.41 | NZ_CP035385_1_1709717_1710667 or NZ_CP035385_1_1712845_1714083 or NZ_CP035385_1_2785004_2783322 or NZ_CP035385_1_3328157_3326952 or NZ_CP035385_1_4512008_4513222 | -
rxn05465_c0: Malonyl-CoA:[acyl-carrier-protein] S-malonyltransferase | Malonyl-CoA + ACP → CoA + Malonyl-acyl-carrierprotein- | cytosol | 2.3.1.86 | NZ_CP035385_1_2785004_2783322 | -
rxn05344_c0: Tetradecanoyl-[acyl-carrier protein]:malonyl-[acyl-carrier-protein] C-acyltransferase (decarboxylating) | H+ + Myristoyl-ACP + Malonyl-acyl-carrierprotein- → CO2 + 3-oxohexadecanoyl-acp + ACP | cytosol | 2.3.1.179, 2.3.1.41 | NZ_CP035385_1_1709717_1710667 or NZ_CP035385_1_1712845_1714083 or NZ_CP035385_1_2785004_2783322 or NZ_CP035385_1_3328157_3326952 or NZ_CP035385_1_4512008_4513222 | -
rxn05345_c0: dodecanoyl-[acyl-carrier-protein]:malonyl-[acyl-carrier-protein] C-acyltransferase (decarboxylating) | H+ + Dodecanoyl-ACP + Malonyl-acyl-carrierprotein- → CO2 + 3-oxotetradecanoyl-acp + ACP | cytosol | 2.3.1.179, 2.3.1.41 | NZ_CP035385_1_1709717_1710667 or NZ_CP035385_1_1712845_1714083 or NZ_CP035385_1_2785004_2783322 or NZ_CP035385_1_3328157_3326952 or NZ_CP035385_1_4512008_4513222 | -
rxn05346_c0: butyryl-[acyl-carrier protein]:malonyl-[acyl-carrier-protein] C-acyltransferase (decarboxylating) | H+ + Butyryl-ACP + Malonyl-acyl-carrierprotein- → CO2 + 3-Oxohexanoyl-[acp] + ACP | cytosol | 2.3.1.179, 2.3.1.41 | NZ_CP035385_1_1709717_1710667 or NZ_CP035385_1_1712845_1714083 or NZ_CP035385_1_2785004_2783322 or NZ_CP035385_1_3328157_3326952 or NZ_CP035385_1_4512008_4513222 | -
rxn05348_c0: Decanoyl-[acyl-carrier protein]:malonyl-[acyl-carrier-protein] C-acyltransferase (decarboxylating) | H+ + Decanoyl-ACP + Malonyl-acyl-carrierprotein- → CO2 + 3-oxododecanoyl-acp + ACP | cytosol | 2.3.1.179, 2.3.1.41 | NZ_CP035385_1_1709717_1710667 or NZ_CP035385_1_1712845_1714083 or NZ_CP035385_1_2785004_2783322 or NZ_CP035385_1_3328157_3326952 or NZ_CP035385_1_4512008_4513222 | -
rxn05350_c0: hexanoyl-[acyl-carrier protein]:malonyl-[acyl-carrier-protein] C-acyltransferase (decarboxylating) | H+ + Hexanoyl-ACP + Malonyl-acyl-carrierprotein- → CO2 + 3-oxooctanoyl-acp + ACP | cytosol | 2.3.1.179, 2.3.1.41 | NZ_CP035385_1_1709717_1710667 or NZ_CP035385_1_1712845_1714083 or NZ_CP035385_1_2785004_2783322 or NZ_CP035385_1_3328157_3326952 or NZ_CP035385_1_4512008_4513222 | -